Reactions with no subsystem in an organism or community that the file does not name (part 2 of 2)
Subsystem of FNEB6-bin-2 (celawson87/reverseEcology), a genome-scale metabolic model of an organism or community that the file does not name. It holds 298 reactions and 132 genes.

- NADH + H+ + 2-C-methyl-D-erythritol2-4-cyclodiphosphate -> H2O + NAD + 1-Hydroxy-2-methyl-2-butenyl 4-diphosphate in the cytosol. 2C methyl D erythritol 2 4 cyclodiphosphate dehydratase, encoded by FNEB6-bin-2_CDS_2978.
- NAD + (R)-Mandelate <-> NADH + H+ + Benzoylformate in the cytosol. rxn02687 (EC 1.1.1.379, 1.2.1.-), encoded by FNEB6-bin-2_CDS_2298.
- NADH + 2 H+ + Riboflavin <-> NAD + Reduced riboflavin in the cytosol. reduced riboflavin NAD oxidoreductase (EC 1.5.1.30, 1.5.1.41), encoded by FNEB6-bin-2_CDS_2673 or FNEB6-bin-2_CDS_2131.
- NAD + TTP <-> NADP + H+ + dTDP in the cytosol. NAD kinase (dTTP) (EC 2.7.1.23), encoded by FNEB6-bin-2_CDS_3236.
- 24 UDP-N-acetylglucosamine + Palmitoyllipoteichoic acid (n=24), linked, unsubstituted <-> 24 UDP + Palmitoyllipoteichoic acid (n=24), linked, N-acetyl-D-glucosamine in the cytosol. palmitoyl-lipoteichoic acid synthesis (n=24), linked, N-acetylglucosamine substituted (EC 2.7.8.-), encoded by FNEB6-bin-2_CDS_3698.
- H2O + gly-pro-L -> Glycine + L-Proline in the cytosol. methionyl_aminopeptidase, encoded by FNEB6-bin-2_CDS_2630 or (FNEB6-bin-2_CDS_3375 or FNEB6-bin-2_CDS_2711) or (FNEB6-bin-2_CDS_2922 or FNEB6-bin-2_CDS_2921).
- O2 + 2 2-Methylbutyryl-CoA -> 2 H2O + 2 Tiglyl-CoA in the cytosol. (S)-2-methylbutanoyl-CoA:oxygen 2,3-oxidoreductase (EC 1.3.99.2), encoded by FNEB6-bin-2_CDS_2503 or FNEB6-bin-2_CDS_3342.
- ATP + CoA + fa4 -> PPi + AMP + fa4coa in the cytosol. FACOAL150(anteiso) (EC 6.2.1.3), encoded by FNEB6-bin-2_CDS_3438.
- H+ + Dodecanoyl-ACP + 1-dodecanoyl-sn-glycerol 3-phosphate -> ACP + 1,2-didodecanoyl-sn-glycerol 3-phosphate in the cytosol. 1-tetradecanoyl-sn-glycerol 3-phosphate O-acyltransferase (n-C12:0) (EC 2.3.1.51), encoded by FNEB6-bin-2_CDS_3487 or FNEB6-bin-2_CDS_3385 or FNEB6-bin-2_CDS_3433.
- CTP + 1,2-didodecanoyl-sn-glycerol 3-phosphate <-> PPi + H+ + CDP-1,2-didodecanoylglycerol in the cytosol. CDP-diacylglycerol synthetase (n-C12:0) (EC 2.7.7.41), encoded by FNEB6-bin-2_CDS_2968.
- L-Lactate + Ubiquinone-8 -> Pyruvate + Ubiquinol-8 in the cytosol. lactate_oxidation (EC 1.1.2.3), encoded by FNEB6-bin-2_CDS_3097.
- CO2 + Acetyl-CoA + H+ + Reducedferredoxin <-> CoA + Pyruvate + Oxidizedferredoxin in the cytosol. pyruvate ferredoxin oxidoreductase (EC 1.2.7.1), encoded by FNEB6-bin-2_CDS_878 or FNEB6-bin-2_CDS_2784 or FNEB6-bin-2_CDS_2783.
- TPP + ALCTT <-> Pyruvate + 2-Hydroxyethyl-ThPP in the cytosol. 2-Acetolactate pyruvate-lyase (carboxylating) (EC 2.2.1.6), encoded by FNEB6-bin-2_CDS_2952 and FNEB6-bin-2_CDS_2953.
- 2-Oxobutyrate + 2-Hydroxyethyl-ThPP <-> TPP + 2-Aceto-2-hydroxybutanoate in the cytosol. (S)-2-Aceto-2-hydroxybutanoate pyruvate-lyase (carboxylating) (EC 2.2.1.6), encoded by FNEB6-bin-2_CDS_2952 and FNEB6-bin-2_CDS_2953.
- CO2 + H+ + Succinyl-CoA + Reducedferredoxin <-> CoA + 2-Oxoglutarate + Oxidizedferredoxin in the cytosol. 2-oxoglutarate synthase (rev) (EC 1.2.7.3), encoded by FNEB6-bin-2_CDS_2001 or FNEB6-bin-2_CDS_2002.
- NADP + H+ + Reducedferredoxin <-> NADPH + Oxidizedferredoxin in the cytosol. Ferredoxin:NADP+ oxidoreductase (EC 1.18.1.2), encoded by FNEB6-bin-2_CDS_2167.
- 24 UDP-N-acetylglucosamine + Anteisopentadecanoyllipoteichoic acid (n=24), linked, unsubstituted <-> 24 UDP + Anteisopentadecanoyllipoteichoic acid (n=24), linked, N-acetyl-D-glucosamine in the cytosol. anteisopentadecanoyl-lipoteichoic acid synthesis (n=24), linked, N-acetylglucosamine substituted (EC 2.7.8.-), encoded by FNEB6-bin-2_CDS_3698.
- H2O + H+ + Biuret <-> CO2 + NH3 + Urea in the cytosol. Biuret amidohydrolase (EC 3.5.1.84), encoded by FNEB6-bin-2_CDS_3288.
- NADH + H+ + 8-methyl-trans-dec-2-enoyl-ACP -> NAD + 8-methyl-decanoyl-ACP in the cytosol. 8-methyl-trans-dec-2-enoyl-ACP:NAD+ oxidoreductase (A-specific) (EC 1.3.1.0), encoded by FNEB6-bin-2_CDS_3217.
- H+ + Malonyl-acyl-carrierprotein- + 8-methyl-decanoyl-ACP -> CO2 + ACP + 10-methyl-3-oxo-dodecanoyl-ACP in the cytosol. 8-methyl-decanoyl-ACP:malonyl-[acyl-carrier-protein] C-acyltransferase (decarboxylating) (EC 2.3.1.0), encoded by FNEB6-bin-2_CDS_3527 and FNEB6-bin-2_CDS_3525.
- NADPH + H+ + 10-methyl-3-oxo-dodecanoyl-ACP <-> NADP + 10-methyl-3-hydroxy-dodecanoyl-ACP in the cytosol. 10-methyl-3-oxo-dodecanoyl-ACP:NADP+ oxidoreductase (EC 1.1.1.0), encoded by FNEB6-bin-2_CDS_3074 or FNEB6-bin-2_CDS_2879 or FNEB6-bin-2_CDS_2826 or FNEB6-bin-2_CDS_3341 or FNEB6-bin-2_CDS_2343 or FNEB6-bin-2_CDS_2894 or FNEB6-bin-2_CDS_2170 or FNEB6-bin-2_CDS_2818 or FNEB6-bin-2_CDS_3216.
- ATP + H2CO3 + AIR -> ADP + Phosphate + H+ + 5'-Phosphoribosyl-4-carboxy-5-aminoimidazole in the cytosol. NCAIR synthetase and NCAIR mutase, encoded by FNEB6-bin-2_CDS_2701 and FNEB6-bin-2_CDS_2702.
- NADH + H+ + 14-methyl-trans-pentadec-2-enoyl-ACP -> NAD + 14-methyl-pentadecanoyl-ACP in the cytosol. 14-methyl-trans-pentadec-2-enoyl-ACP:NAD+ oxidoreductase (A-specific) (EC 1.3.1.0), encoded by FNEB6-bin-2_CDS_3217.
- NADH + H+ + 13-methyl-trans-tetra-dec-2-enoyl-ACP -> NAD + 13-methyl-tetra-decanoyl-ACP in the cytosol. 13-methyl-trans-tetra-dec-2-enoyl-ACP:NAD+ oxidoreductase (A-specific) (EC 1.3.1.0), encoded by FNEB6-bin-2_CDS_3217.
- H+ + Malonyl-acyl-carrierprotein- + 13-methyl-tetra-decanoyl-ACP -> CO2 + ACP + 15-methyl-3-oxo-hexa-decanoyl-ACP in the cytosol. 13-methyl-tetra-decanoyl-ACP:malonyl-[acyl-carrier-protein] C-acyltransferase (decarboxylating) (EC 2.3.1.0), encoded by FNEB6-bin-2_CDS_3527 and FNEB6-bin-2_CDS_3525.
- NADPH + H+ + 15-methyl-3-oxo-hexa-decanoyl-ACP <-> NADP + 15-methyl-3-hydroxy-hexa-decanoyl-ACP in the cytosol. 15-methyl-3-oxo-hexa-decanoyl-ACP:NADP+ oxidoreductase (EC 1.1.1.0), encoded by FNEB6-bin-2_CDS_3216 or FNEB6-bin-2_CDS_2818 or FNEB6-bin-2_CDS_2170 or FNEB6-bin-2_CDS_2894 or FNEB6-bin-2_CDS_2343 or FNEB6-bin-2_CDS_3341 or FNEB6-bin-2_CDS_2826 or FNEB6-bin-2_CDS_2879 or FNEB6-bin-2_CDS_3074.
- ATP + NH3 + Undecaprenyl-diphospho-N-acetylmuramoyl-(N-acetylglucosamine)-L-alanyl-D-glutamyl-L-lysyl-D-alanyl-D-alanine -> ADP + Phosphate + H+ + Undecaprenyl-diphospho-N-acetylmuramoyl-(N-acetylglucosamine)-L-alanyl-D-glutaminyl-L-lysyl-D-alanyl-D-alanine in the cytosol. Undecaprenyl-diphospho-N-acetylmuramoyl-(N-acetylglucosamine)- (EC 6.3.1.2), encoded by FNEB6-bin-2_CDS_3567 or FNEB6-bin-2_CDS_3390.
- Inositol 1-phosphate <-> D-glucose-6-phosphate in the cytosol. myo Inositol 1 phosphate synthase, encoded by FNEB6-bin-2_CDS_3429.
- NADH + H+ + 10-methyl-trans-undec-2-enoyl-ACP -> NAD + 10-methyl-undecanoyl-ACP in the cytosol. 10-methyl-trans-undec-2-enoyl-ACP:NAD+ oxidoreductase (A-specific) (EC 1.3.1.0), encoded by FNEB6-bin-2_CDS_3217.
- H+ + Malonyl-acyl-carrierprotein- + 10-methyl-undecanoyl-ACP -> CO2 + ACP + 12-methyl-3-oxo-tridecanoyl-ACP in the cytosol. 10-methyl-undecanoyl-ACP:malonyl-[acyl-carrier-protein] C-acyltransferase (decarboxylating) (EC 2.3.1.0), encoded by FNEB6-bin-2_CDS_3527 and FNEB6-bin-2_CDS_3525.
- NADPH + H+ + 12-methyl-3-oxo-tridecanoyl-ACP <-> NADP + 12-methyl-3-hydroxy-tridecanoyl-ACP in the cytosol. 12-methyl-3-oxo-tridecanoyl-ACP:NADP+ oxidoreductase (EC 1.1.1.0), encoded by FNEB6-bin-2_CDS_3074 or FNEB6-bin-2_CDS_2879 or FNEB6-bin-2_CDS_2826 or FNEB6-bin-2_CDS_3341 or FNEB6-bin-2_CDS_2343 or FNEB6-bin-2_CDS_2894 or FNEB6-bin-2_CDS_2170 or FNEB6-bin-2_CDS_2818 or FNEB6-bin-2_CDS_3216.
- NADH + H+ + 6-methyl-trans-hept-2-enoyl-ACP -> NAD + 6-methyl-heptanoyl-ACP in the cytosol. 6-methyl-trans-hept-2-enoyl-ACP:NAD+ oxidoreductase (A-specific) (EC 1.3.1.0), encoded by FNEB6-bin-2_CDS_3217.
- H+ + Malonyl-acyl-carrierprotein- + 6-methyl-heptanoyl-ACP -> CO2 + ACP + 8-methyl-3-oxo-nonanoyl-ACP in the cytosol. 6-methyl-heptanoyl-ACP:malonyl-[acyl-carrier-protein] C-acyltransferase (decarboxylating) (EC 2.3.1.0), encoded by FNEB6-bin-2_CDS_3525 and FNEB6-bin-2_CDS_3527.
- NADPH + H+ + 8-methyl-3-oxo-nonanoyl-ACP <-> NADP + 8-methyl-3-hydroxy-nonanoyl-ACP in the cytosol. 8-methyl-3-oxo-nonanoyl-ACP:NADP+ oxidoreductase (EC 1.1.1.0), encoded by FNEB6-bin-2_CDS_3074 or FNEB6-bin-2_CDS_2879 or FNEB6-bin-2_CDS_2826 or FNEB6-bin-2_CDS_2894 or FNEB6-bin-2_CDS_3341 or FNEB6-bin-2_CDS_2343 or FNEB6-bin-2_CDS_3216 or FNEB6-bin-2_CDS_2170 or FNEB6-bin-2_CDS_2818.
- H+ + dATP + GMP <-> GDP + dADP in the cytosol. guanylate kinase (GMP:dATP), encoded by FNEB6-bin-2_CDS_3293.
- NAD + 5beta-Cholestane-3alpha,7alpha,26-triol <-> NADH + H+ + 3alpha,7alpha-Dihydroxy-5beta-cholestan-26-al in the cytosol. rxn03282 (EC 1.1.1.1), encoded by FNEB6-bin-2_CDS_3275 or FNEB6-bin-2_CDS_2811 or FNEB6-bin-2_CDS_3130 or FNEB6-bin-2_CDS_3344.
- 24 UDP-glucose + Anteisoheptadecanoyllipoteichoic acid (n=24), linked, unsubstituted <-> 24 UDP + Anteisoheptadecanoyllipoteichoic acid (n=24), linked, glucose substituted in the cytosol. anteisoheptadecanoyl-lipoteichoic acid synthesis (n=24), linked, glucose substituted (EC 2.4.1.52), encoded by FNEB6-bin-2_CDS_3441.
- 3-Phospho-D-erythronate <-> H2O + Phosphoenol-4-deoxy-3-tetrulosonate in the cytosol. 3-Phospho-D-erythronate hydro-lyase (EC 4.2.1.11), encoded by FNEB6-bin-2_CDS_2060.
- Palmitoyl-ACP + 1-hexadecanoyl-sn-glycerol 3-phosphate -> ACP + 1,2-dihexadecanoyl-sn-glycerol 3-phosphate in the cytosol. 1-hexadecanoyl-sn-glycerol 3-phosphate O-acyltransferase (n-C16:0) (EC 2.3.1.51), encoded by FNEB6-bin-2_CDS_3433 or FNEB6-bin-2_CDS_3385 or FNEB6-bin-2_CDS_3487.
- CTP + 1,2-dihexadecanoyl-sn-glycerol 3-phosphate <-> PPi + H+ + CDP-1,2-dihexadecanoylglycerol in the cytosol. CDP-diacylglycerol synthetase (n-C16:0) (EC 2.7.7.41), encoded by FNEB6-bin-2_CDS_2968.
- L-threo-3-Hydroxyaspartate <-> NH3 + Oxaloacetate in the cytosol. threo-3-hydroxy-L-aspartate ammonia-lyase (EC 4.3.1.16), encoded by FNEB6-bin-2_CDS_2031.
- H2O + 1-tetradec-7-enoyl-sn-glycerol 3-phosphate -> 2 H+ + Glycerol-3-phosphate + tetradecenoate in the cytosol. Lysophospholipase L1 (2-acylglycerophosphotidate, n-C14:1) (periplasm) (EC 3.1.1.5), encoded by FNEB6-bin-2_CDS_2034.
- O2 + 4 H+ + 4 Cytochrome c2+ <-> 2 H2O + 4 Cytochrome c3+ in the cytosol. Ferrocytochrome-c:oxygen oxidoreductase (EC 1.7.2.1, 1.9.3.1), encoded by FNEB6-bin-2_CDS_3362 or (FNEB6-bin-2_CDS_3361 or FNEB6-bin-2_CDS_2118) or FNEB6-bin-2_CDS_3354.
- H2O + NAD + Aminoacetaldehyde -> NADH + Glycine + 2 H+ in the cytosol. aldehyde dehydrogenase (aminoacetaldehyde, NAD), encoded by FNEB6-bin-2_CDS_784 or FNEB6-bin-2_CDS_2691 or FNEB6-bin-2_CDS_3089 or FNEB6-bin-2_CDS_3681.
- H2O + Ala-Leu -> L-Alanine + L-Leucine in the cytosol. aminopeptidase (EC 3.4.13.18), encoded by FNEB6-bin-2_CDS_2630 or (FNEB6-bin-2_CDS_2711 or FNEB6-bin-2_CDS_3375) or (FNEB6-bin-2_CDS_2921 or FNEB6-bin-2_CDS_2922).
- NAD + Secondary alcohol <-> NADH + H+ + Ketone in the cytosol. Secondary_alcohol:NAD+ oxidoreductase (EC 1.1.1.1), encoded by FNEB6-bin-2_CDS_3130 or FNEB6-bin-2_CDS_3344 or FNEB6-bin-2_CDS_2811 or FNEB6-bin-2_CDS_3275.
- 24 UDP-glucose + Myristoyllipoteichoic acid (n=24), linked, unsubstituted <-> 24 UDP + Myristoyllipoteichoic acid (n=24), linked, glucose substituted in the cytosol. myristoyl-lipoteichoic acid synthesis (n=24), linked, glucose substituted (EC 2.4.1.52), encoded by FNEB6-bin-2_CDS_3441.
- ATP + CoA + fa12 -> PPi + AMP + fa12coa in the cytosol. FACOAL170(anteiso) (EC 6.2.1.3), encoded by FNEB6-bin-2_CDS_3438.
- H2O + Steryl ester <-> Carboxylic acid + H+ + Sterol in the cytosol. Steryl-ester acylhydrolase (EC 3.1.1.13), encoded by FNEB6-bin-2_CDS_2840.
- H2O + NAD + Glyoxalate <-> NADH + 2 H+ + Oxalate in the cytosol. aldehyde dehydrogenase (glyoxylate, NAD), encoded by FNEB6-bin-2_CDS_3681 or FNEB6-bin-2_CDS_2691 or FNEB6-bin-2_CDS_784 or FNEB6-bin-2_CDS_3089.
- ATP + Anthranilate <-> PPi + H+ + N-Adenylylanthranilate in the cytosol. ATP:anthranilate N-adenylyltransferase (EC 2.7.7.55), encoded by FNEB6-bin-2_CDS_3466.
- Tetradecenoyl-ACP + 1-tetradec-7-enoyl-sn-glycerol 3-phosphate -> ACP + 1,2-ditetradec-7-enoyl-sn-glycerol 3-phosphate in the cytosol. 1-tetradec-7-enoyl-sn-glycerol 3-phosphate O-acyltransferase (n-C14:1) (EC 2.3.1.51), encoded by FNEB6-bin-2_CDS_3385 or FNEB6-bin-2_CDS_3433 or FNEB6-bin-2_CDS_3487.
- CTP + 1,2-ditetradec-7-enoyl-sn-glycerol 3-phosphate <-> PPi + H+ + CDP-1,2-ditetradec-7-enoylglycerol in the cytosol. CDP-diacylglycerol synthetase (n-C14:1) (EC 2.7.7.41), encoded by FNEB6-bin-2_CDS_2968.
- H2O + 2-Acyl-sn-glycero-3-phosphoglycerol tetradec-7-enoyl -> H+ + Glycerophosphoglycerol + tetradecenoate in the cytosol. Lysophospholipase L2 (2-acylglycerophosphoglycerol, n-C14:1) (EC 3.1.1.5), encoded by FNEB6-bin-2_CDS_2034.
- H2O + H+ + Sepiapterin <-> NH3 + Xanthopterin-B2 in the cytosol. Sepiapterin aminohydrolase (EC 3.5.4.24), encoded by FNEB6-bin-2_CDS_2172.
- 45 UDP-glucose + Prenol-45n teichoic acid <-> 45 UDP + Prenol-45n teichoic acid-glucose substituted in the cytosol. Poly(glycerol-phosphate) alpha-glucosyltransferase (EC 2.4.1.52), encoded by FNEB6-bin-2_CDS_3441.
- 24 UDP-glucose + Anteisopentadecanoyllipoteichoic acid (n=24), linked, unsubstituted <-> 24 UDP + Anteisopentadecanoyllipoteichoic acid (n=24), linked, glucose substituted in the cytosol. anteisopentadecanoyl-lipoteichoic acid synthesis (n=24), linked, glucose substituted (EC 2.4.1.52), encoded by FNEB6-bin-2_CDS_3441.
- UDP-glucosamine <-> UDP-galactosamine in the cytosol. UDPglucosamine 4-epimerase (EC 5.1.3.16), encoded by FNEB6-bin-2_CDS_3550.
- Octadecenoyl-ACP + 1-octadec-11-enoyl-sn-glycerol 3-phosphate -> ACP + 1,2-dioctadec-11-enoyl-sn-glycerol 3-phosphate in the cytosol. 1-octadec-7-enoyl-sn-glycerol 3-phosphate O-acyltransferase (n-C18:1) (EC 2.3.1.51), encoded by FNEB6-bin-2_CDS_3487 or FNEB6-bin-2_CDS_3385 or FNEB6-bin-2_CDS_3433.
- CTP + 1,2-dioctadec-11-enoyl-sn-glycerol 3-phosphate <-> PPi + H+ + CDP-1,2-dioctadec-11-enoylglycerol in the cytosol. CDP-diacylglycerol synthetase (n-C18:1) (EC 2.7.7.41), encoded by FNEB6-bin-2_CDS_2968.
- NADH + H+ + 11-methyl-trans-dodec-2-enoyl-ACP -> NAD + 11-methyl-dodecanoyl-ACP in the cytosol. 11-methyl-trans-dodec-2-enoyl-ACP:NAD+ oxidoreductase (A-specific) (EC 1.3.1.0), encoded by FNEB6-bin-2_CDS_3217.
- H+ + Malonyl-acyl-carrierprotein- + 11-methyl-dodecanoyl-ACP -> CO2 + ACP + 13-methyl-3-oxo-tetra-decanoyl-ACP in the cytosol. 11-methyl-dodecanoyl-ACP:malonyl-[acyl-carrier-protein] C-acyltransferase (decarboxylating) (EC 2.3.1.0), encoded by FNEB6-bin-2_CDS_3527 and FNEB6-bin-2_CDS_3525.
- NADPH + H+ + 13-methyl-3-oxo-tetra-decanoyl-ACP <-> NADP + 13-methyl-3-hydroxy-tetra-decanoyl-ACP in the cytosol. 13-methyl-3-oxo-tetra-decanoyl-ACP:NADP+ oxidoreductase (EC 1.1.1.0), encoded by FNEB6-bin-2_CDS_3074 or FNEB6-bin-2_CDS_2826 or FNEB6-bin-2_CDS_2879 or FNEB6-bin-2_CDS_2343 or FNEB6-bin-2_CDS_3341 or FNEB6-bin-2_CDS_2894 or FNEB6-bin-2_CDS_2818 or FNEB6-bin-2_CDS_2170 or FNEB6-bin-2_CDS_3216.
- ALCTT <-> 2-Oxo-3-hydroxyisovalerate in the cytosol. 2-Acetolactate methylmutase (EC 5.4.99.3), encoded by FNEB6-bin-2_CDS_2954.
- ATP + Phycite <-> ADP + D-Erythritol 4-phosphate in the cytosol. ATP:erythritol 4-phosphotransferase (EC 2.7.1.27), encoded by FNEB6-bin-2_CDS_3785.
- H+ + hexadecanoyl-acp + Malonyl-acyl-carrierprotein- -> CO2 + ACP + 3-Oxooctodecanoyl-ACP in the cytosol. 3-Oxooctodecanoyl-ACP:malonyl-[acyl-carrier-protein] C-acyltransferase (decarboxylating) (EC 2.3.1.0), encoded by FNEB6-bin-2_CDS_3525 and FNEB6-bin-2_CDS_3527.
- NADPH + H+ + 3-Oxooctodecanoyl-ACP <-> NADP + 3-Hydroxyoctodecanoyl-ACP in the cytosol. 3-Hydroxyoctodecanoyl-ACP:NADP+ oxidoreductase (EC 1.1.1.0), encoded by FNEB6-bin-2_CDS_2818 or FNEB6-bin-2_CDS_2170 or FNEB6-bin-2_CDS_3216 or FNEB6-bin-2_CDS_2343 or FNEB6-bin-2_CDS_3341 or FNEB6-bin-2_CDS_2894 or FNEB6-bin-2_CDS_2826 or FNEB6-bin-2_CDS_2879 or FNEB6-bin-2_CDS_3074.
- 24 UDP-N-acetylglucosamine + Isopentadecanoyllipoteichoic acid (n=24), linked, unsubstituted <-> 24 UDP + Isopentadecanoyllipoteichoic acid (n=24), linked, N-acetyl-D-glucosamine in the cytosol. isopentadecanoyl-lipoteichoic acid synthesis (n=24), linked, N-acetylglucosamine substituted (EC 2.7.8.-), encoded by FNEB6-bin-2_CDS_3698.
- H2O + Se-Adenosylselenohomocysteine <-> Adenosine + Selenohomocysteine in the cytosol. Se-Adenosylselenohomocysteine hydrolase (EC 3.3.1.1), encoded by FNEB6-bin-2_CDS_3774.
- H2O + 2-Acyl-sn-glycero-3-phosphoethanolamine tetradec-7-enoyl -> H+ + Glycerophosphoethanolamine + tetradecenoate in the cytosol. Lysophospholipase L2 (2-acylglycerophosphoethanolamine, n-C14:1) (EC 3.1.1.5), encoded by FNEB6-bin-2_CDS_2034.
- NAD + Diphthamide <-> H+ + Nicotinamide + EF-2 N-(ADP-D-ribosyl)diphthamide in the cytosol. NAD+:peptide-diphthamide N-(ADP-D-ribosyl)transferase (EC 2.4.2.36), encoded by FNEB6-bin-2_CDS_2687.
- NADH + H+ + 10-methyl-trans-dodec-2-enoyl-ACP -> NAD + 10-methyl-dodecanoyl-ACP in the cytosol. 10-methyl-trans-dodec-2-enoyl-ACP:NAD+ oxidoreductase (A-specific) (EC 1.3.1.0), encoded by FNEB6-bin-2_CDS_3217.
- H+ + Malonyl-acyl-carrierprotein- + 10-methyl-dodecanoyl-ACP -> CO2 + ACP + 12-methyl-3-oxo-tetra-decanoyl-ACP in the cytosol. 10-methyl-dodecanoyl-ACP:malonyl-[acyl-carrier-protein] C-acyltransferase (decarboxylating) (EC 2.3.1.0), encoded by FNEB6-bin-2_CDS_3525 and FNEB6-bin-2_CDS_3527.
- NADPH + H+ + 12-methyl-3-oxo-tetra-decanoyl-ACP <-> NADP + 12-methyl-3-hydroxy-tetra-decanoyl-ACP in the cytosol. 12-methyl-3-oxo-tetra-decanoyl-ACP:NADP+ oxidoreductase (EC 1.1.1.0), encoded by FNEB6-bin-2_CDS_3216 or FNEB6-bin-2_CDS_2170 or FNEB6-bin-2_CDS_2818 or FNEB6-bin-2_CDS_2894 or FNEB6-bin-2_CDS_3341 or FNEB6-bin-2_CDS_2343 or FNEB6-bin-2_CDS_2879 or FNEB6-bin-2_CDS_2826 or FNEB6-bin-2_CDS_3074.
- 24 UDP-N-acetylglucosamine + Isoheptadecanoyllipoteichoic acid (n=24), linked, unsubstituted <-> 24 UDP + Isoheptadecanoyllipoteichoic acid (n=24), linked, N-acetyl-D-glucosamine in the cytosol. isoheptadecanoyl-lipoteichoic acid synthesis (n=24), linked, N-acetylglucosamine substituted (EC 2.7.8.-), encoded by FNEB6-bin-2_CDS_3698.
- ATP + CoA + fa1 -> PPi + AMP + fa1coa in the cytosol. FACOAL140(ISO) (EC 6.2.1.3), encoded by FNEB6-bin-2_CDS_3438.
- 24 UDP-glucose + Isotetradecanoyllipoteichoic acid (n=24), linked, unsubstituted <-> 24 UDP + Isotetradecanoyllipoteichoic acid (n=24), linked, glucose substituted in the cytosol. isotetradecanoyl-lipoteichoic acid synthesis (n=24), linked, glucose substituted (EC 2.4.1.52), encoded by FNEB6-bin-2_CDS_3441.
- H+ + Octadecanoyl-ACP + 1-octadecanoyl-sn-glycerol 3-phosphate -> ACP + 1,2-dioctadecanoyl-sn-glycerol 3-phosphate in the cytosol. 1-octadecanoyl-sn-glycerol 3-phosphate O-acyltransferase (n-C18:0) (EC 2.3.1.51), encoded by FNEB6-bin-2_CDS_3487 or FNEB6-bin-2_CDS_3385 or FNEB6-bin-2_CDS_3433.
- Hexadecenoyl-ACP + 1-hexadec-9-enoyl-sn-glycerol 3-phosphate -> ACP + 1,2-dihexadec-9-enoyl-sn-glycerol 3-phosphate in the cytosol. 1-hexadec-7-enoyl-sn-glycerol 3-phosphate O-acyltransferase (n-C16:1) (EC 2.3.1.51), encoded by FNEB6-bin-2_CDS_3433 or FNEB6-bin-2_CDS_3385 or FNEB6-bin-2_CDS_3487.
- CTP + 1,2-dihexadec-9-enoyl-sn-glycerol 3-phosphate <-> PPi + H+ + CDP-1,2-dihexadec-9-enoylglycerol in the cytosol. CDP-diacylglycerol synthetase (n-C16:1) (EC 2.7.7.41), encoded by FNEB6-bin-2_CDS_2968.
- NADH + H+ + 9-methyl-trans-dec-2-enoyl-ACP -> NAD + 9-methyl-decanoyl-ACP in the cytosol. 9-methyl-trans-dec-2-enoyl-ACP:NAD+ oxidoreductase (A-specific) (EC 1.3.1.0), encoded by FNEB6-bin-2_CDS_3217.
- H+ + Malonyl-acyl-carrierprotein- + 9-methyl-decanoyl-ACP -> CO2 + ACP + 11-methyl-3-oxo-dodecanoyl-ACP in the cytosol. 9-methyl-decanoyl-ACP:malonyl-[acyl-carrier-protein] C-acyltransferase (decarboxylating) (EC 2.3.1.0), encoded by FNEB6-bin-2_CDS_3527 and FNEB6-bin-2_CDS_3525.
- NADPH + H+ + 11-methyl-3-oxo-dodecanoyl-ACP <-> NADP + 11-methyl-3-hydroxy-dodecanoyl-ACP in the cytosol. 11-methyl-3-oxo-dodecanoyl-ACP:NADP+ oxidoreductase (EC 1.1.1.0), encoded by FNEB6-bin-2_CDS_2826 or FNEB6-bin-2_CDS_2879 or FNEB6-bin-2_CDS_3074 or FNEB6-bin-2_CDS_3216 or FNEB6-bin-2_CDS_2818 or FNEB6-bin-2_CDS_2170 or FNEB6-bin-2_CDS_2894 or FNEB6-bin-2_CDS_2343 or FNEB6-bin-2_CDS_3341.
- Isopentenyldiphosphate + pendp -> PPi + H+ + all-trans-Hexaprenyl diphosphate in the cytosol. PPTT (EC 2.5.1.-, 2.5.1.33), encoded by FNEB6-bin-2_CDS_2041.
- Isopentenyldiphosphate + all-trans-Hexaprenyl diphosphate -> PPi + H+ + all-trans-Heptaprenyl diphosphate in the cytosol. trans-hexaprenyltranstransferase (EC 2.5.1.-, 2.5.1.30), encoded by FNEB6-bin-2_CDS_2041.
- Isopentenyldiphosphate + all-trans-Heptaprenyl diphosphate -> PPi + H+ + Farnesylfarnesylgeraniol in the cytosol. rxn12008 (EC 2.5.1.-), encoded by FNEB6-bin-2_CDS_2041.
- Isopentenyldiphosphate + Farnesylfarnesylgeraniol -> PPi + H+ + Solanesyl diphosphate in the cytosol. E octaprenyl diphosphate isopentenyl diphosphate octaprenyltranstransferase (EC 2.5.1.-, 2.5.1.84, 2.5.1.85), encoded by FNEB6-bin-2_CDS_2041.
- NADH + H+ + 4-methyl-trans-pent-2-enoyl-ACP -> NAD + 4-methyl-pentanoyl-ACP in the cytosol. 4-methyl-trans-pent-2-enoyl-ACP:NAD+ oxidoreductase (A-specific) (EC 1.3.1.0), encoded by FNEB6-bin-2_CDS_3217.
- H+ + Malonyl-acyl-carrierprotein- + 4-methyl-pentanoyl-ACP -> CO2 + ACP + 6-methyl-3-oxo-heptanoyl-ACP in the cytosol. 4-methyl-pentanoyl-ACP:malonyl-[acyl-carrier-protein] C-acyltransferase (decarboxylating) (EC 2.3.1.0), encoded by FNEB6-bin-2_CDS_3527 and FNEB6-bin-2_CDS_3525.
- NADPH + H+ + 6-methyl-3-oxo-heptanoyl-ACP <-> NADP + 6-methyl-3-hydroxy-heptanoyl-ACP in the cytosol. 6-methyl-3-oxo-heptanoyl-ACP:NADP+ oxidoreductase (EC 1.1.1.0), encoded by FNEB6-bin-2_CDS_2879 or FNEB6-bin-2_CDS_2826 or FNEB6-bin-2_CDS_3074 or FNEB6-bin-2_CDS_2170 or FNEB6-bin-2_CDS_2818 or FNEB6-bin-2_CDS_3216 or FNEB6-bin-2_CDS_3341 or FNEB6-bin-2_CDS_2343 or FNEB6-bin-2_CDS_2894.
- NADH + H+ + 12-methyl-trans-tridec-2-enoyl-ACP -> NAD + 12-methyl-tridecanoyl-ACP in the cytosol. 12-methyl-trans-tridec-2-enoyl-ACP:NAD+ oxidoreductase (A-specific) (EC 1.3.1.0), encoded by FNEB6-bin-2_CDS_3217.
- H+ + Malonyl-acyl-carrierprotein- + 12-methyl-tridecanoyl-ACP -> CO2 + ACP + 14-methyl-3-oxo-pentadecanoyl-ACP in the cytosol. 12-methyl-tridecanoyl-ACP:malonyl-[acyl-carrier-protein] C-acyltransferase (decarboxylating) (EC 2.3.1.0), encoded by FNEB6-bin-2_CDS_3527 and FNEB6-bin-2_CDS_3525.
- NADPH + H+ + 14-methyl-3-oxo-pentadecanoyl-ACP <-> NADP + 14-methyl-3-hydroxy-pentadecanoyl-ACP in the cytosol. 14-methyl-3-oxo-pentadecanoyl-ACP:NADP+ oxidoreductase (EC 1.1.1.0), encoded by FNEB6-bin-2_CDS_2826 or FNEB6-bin-2_CDS_2879 or FNEB6-bin-2_CDS_3074 or FNEB6-bin-2_CDS_3216 or FNEB6-bin-2_CDS_2818 or FNEB6-bin-2_CDS_2170 or FNEB6-bin-2_CDS_2894 or FNEB6-bin-2_CDS_2343 or FNEB6-bin-2_CDS_3341.
- Protein serine <-> [Protein]-D-serine in the cytosol. [Protein]-L-serine epimerase (EC 5.1.1.16), encoded by FNEB6-bin-2_CDS_3791.
- ATP + CoA + fa11 -> PPi + AMP + fa11coa in the cytosol. FACOAL170(ISO) (EC 6.2.1.3), encoded by FNEB6-bin-2_CDS_3438.
- ATP + DPG <-> ADP + Phosphate + H+ + cDPG in the cytosol. cyclic 2,3-diphosphoglycerate synthase (EC 4.6.1.-), encoded by FNEB6-bin-2_CDS_2410.
- H+ + ABEE <-> CO2 + Aniline in the cytosol. 4-Aminobenzoate carboxy-lyase (EC 4.1.1.24), encoded by FNEB6-bin-2_CDS_2881.
- H+ + Anthranilate <-> CO2 + Aniline in the cytosol. 2-Aminobenzoate carboxy-lyase (EC 4.1.1.24), encoded by FNEB6-bin-2_CDS_2881.
- Acetyl-CoA + Chloramphenicol <-> CoA + Chloramphenicol 3-acetate in the cytosol. Acetyl-CoA:chloramphenicol O3-acetyltransferase (EC 2.3.1.28), encoded by FNEB6-bin-2_CDS_3597.
- 24 UDP-glucose + Isohexadecanoyllipoteichoic acid (n=24), linked, unsubstituted <-> 24 UDP + Isohexadecanoyllipoteichoic acid (n=24), linked, glucose substituted in the cytosol. isohexadecanoyl-lipoteichoic acid synthesis (n=24), linked, glucose substituted (EC 2.4.1.52), encoded by FNEB6-bin-2_CDS_3441.
- 3-Lysolecithin <-> 2-Lysolecithin in the cytosol. Lysolecithin 2,3-acylmutase (EC 5.4.1.1), encoded by FNEB6-bin-2_CDS_2642.
- NADH + H+ + 14-methyl-trans-hexa-dec-2-enoyl-ACP -> NAD + 14-methyl-hexa-decanoyl-ACP in the cytosol. 14-methyl-trans-hexa-dec-2-enoyl-ACP:NAD+ oxidoreductase (A-specific) (EC 1.3.1.0), encoded by FNEB6-bin-2_CDS_3217.
- 24 UDP-glucose + Isoheptadecanoyllipoteichoic acid (n=24), linked, unsubstituted <-> 24 UDP + Isoheptadecanoyllipoteichoic acid (n=24), linked, glucose substituted in the cytosol. isoheptadecanoyl-lipoteichoic acid synthesis (n=24), linked, glucose substituted (EC 2.4.1.52), encoded by FNEB6-bin-2_CDS_3441.
- 24 UDP-N-acetylglucosamine + Stearoyllipoteichoic acid (n=24), linked, unsubstituted <-> 24 UDP + Stearoyllipoteichoic acid (n=24), linked, N-acetyl-D-glucosamine in the cytosol. stearoyl-lipoteichoic acid synthesis (n=24), linked, N-acetylglucosamine substituted (EC 2.7.8.-), encoded by FNEB6-bin-2_CDS_3698.
- ATP + CoA + fa3 -> PPi + AMP + fa3coa in the cytosol. FACOAL150(ISO) (EC 6.2.1.3), encoded by FNEB6-bin-2_CDS_3438.
- NAD + 3-Hydroxyisobutyrate <-> NADH + H+ + 3-Oxo-2-methylpropanoate in the cytosol. 3-Hydroxy-2-methylpropanoate:NAD+ oxidoreductase (EC 1.1.1.31), encoded by FNEB6-bin-2_CDS_3450.
- NAD + CoA + 3-Oxo-2-methylpropanoate <-> NADH + CO2 + Propionyl-CoA in the cytosol. 2-Methyl-3-oxopropanoate:NAD+ oxidoreductase (CoA-propanoylating) (EC 1.2.1.27), encoded by FNEB6-bin-2_CDS_2859.
- NAD + Dihydrolipoamide <-> NADH + H+ + Lipoamide in the cytosol. Dihydrolipoamide:NAD+ oxidoreductase (EC 1.8.1.4), encoded by FNEB6-bin-2_CDS_3376.
- 24 UDP-N-acetylglucosamine + Isohexadecanoyllipoteichoic acid (n=24), linked, unsubstituted <-> 24 UDP + Isohexadecanoyllipoteichoic acid (n=24), linked, N-acetyl-D-glucosamine in the cytosol. isohexadecanoyl-lipoteichoic acid synthesis (n=24), linked, N-acetylglucosamine substituted (EC 2.7.8.-), encoded by FNEB6-bin-2_CDS_3698.
- H2O + 2-tetradec-7-enoyl-sn-glycerol 3-phosphate -> 2 H+ + Glycerol-3-phosphate + tetradecenoate in the cytosol. Lysophospholipase L2 (2-acylglycerophosphotidate, n-C14:1) (EC 3.1.1.5), encoded by FNEB6-bin-2_CDS_2034.
- NADH + H+ + 4-methyl-trans-hex-2-enoyl-ACP -> NAD + 4-methyl-hexanoyl-ACP in the cytosol. 4-methyl-trans-hex-2-enoyl-ACP:NAD+ oxidoreductase (A-specific) (EC 1.3.1.0), encoded by FNEB6-bin-2_CDS_3217.
- H+ + Malonyl-acyl-carrierprotein- + 4-methyl-hexanoyl-ACP -> CO2 + ACP + 6-methyl-3-oxo-octanoyl-ACP in the cytosol. 4-methyl-hexanoyl-ACP:malonyl-[acyl-carrier-protein] C-acyltransferase (decarboxylating) (EC 2.3.1.0), encoded by FNEB6-bin-2_CDS_3527 and FNEB6-bin-2_CDS_3525.
- NADPH + H+ + 6-methyl-3-oxo-octanoyl-ACP <-> NADP + 6-methyl-3-hydroxy-octanoyl-ACP in the cytosol. 6-methyl-3-oxo-octanoyl-ACP:NADP+ oxidoreductase (EC 1.1.1.0), encoded by FNEB6-bin-2_CDS_3074 or FNEB6-bin-2_CDS_2826 or FNEB6-bin-2_CDS_2879 or FNEB6-bin-2_CDS_2894 or FNEB6-bin-2_CDS_2343 or FNEB6-bin-2_CDS_3341 or FNEB6-bin-2_CDS_3216 or FNEB6-bin-2_CDS_2818 or FNEB6-bin-2_CDS_2170.
- H+ + Tartrate -> CO2 + Glycerate in the cytosol. R tartrate carboxy lyase D glycerate forming (EC 4.1.1.73), encoded by FNEB6-bin-2_CDS_3403.
- NADH + H+ + 8-methyl-trans-non-2-enoyl-ACP -> NAD + 8-methyl-nonanoyl-ACP in the cytosol. 8-methyl-trans-non-2-enoyl-ACP:NAD+ oxidoreductase (A-specific) (EC 1.3.1.0), encoded by FNEB6-bin-2_CDS_3217.
- H+ + Malonyl-acyl-carrierprotein- + 8-methyl-nonanoyl-ACP -> CO2 + ACP + 10-methyl-3-oxo-undecanoyl-ACP in the cytosol. 8-methyl-nonanoyl-ACP:malonyl-[acyl-carrier-protein] C-acyltransferase (decarboxylating) (EC 2.3.1.0), encoded by FNEB6-bin-2_CDS_3527 and FNEB6-bin-2_CDS_3525.
- NADPH + H+ + 10-methyl-3-oxo-undecanoyl-ACP <-> NADP + 10-methyl-3-hydroxy-undecanoyl-ACP in the cytosol. 10-methyl-3-oxo-undecanoyl-ACP:NADP+ oxidoreductase (EC 1.1.1.0), encoded by FNEB6-bin-2_CDS_2343 or FNEB6-bin-2_CDS_3341 or FNEB6-bin-2_CDS_2894 or FNEB6-bin-2_CDS_2818 or FNEB6-bin-2_CDS_2170 or FNEB6-bin-2_CDS_3216 or FNEB6-bin-2_CDS_3074 or FNEB6-bin-2_CDS_2826 or FNEB6-bin-2_CDS_2879.
- ATP + NH3 + Undecaprenyl-diphospho-N-acetylmuramoyl--N-acetylglucosamine-L-ala-D-glu-meso-2-6-diaminopimeloyl-D-ala-D-ala -> ADP + Phosphate + H+ + Undecaprenyl-diphospho-N-acetylmuramoyl-(N-acetylglucosamine)-L-alanyl-D-glutaminyl-meso-2,6-diaminopimeloyl-D-alanyl-D-alanine in the cytosol. Undecaprenyl-diphospho-N-acetylmuramoyl-(N-acetylglucosamine)- (EC 6.3.1.2), encoded by FNEB6-bin-2_CDS_3567 or FNEB6-bin-2_CDS_3390.
- H2O + DKDI -> H+ + DKH in the cytosol. rxn03931 (EC 3.7.1.-), encoded by FNEB6-bin-2_CDS_2857.
- ATP + DKH <-> ADP + H+ + DKHP in the cytosol. ATP:5-dehydro-2-deoxy-D-gluconate 6-phosphotransferase, encoded by FNEB6-bin-2_CDS_2858.
- Undecaprenyl-diphospho-N-acetylmuramoyl--N-acetylglucosamine-L-ala-D-glu-meso-2-6-diaminopimeloyl-D-ala-D-ala + Peptidoglycan polymer (n-1 subunits) <-> Bactoprenyl diphosphate + Peptidoglycan polymer (n subunits) in the cytosol. Peptidoglycan subunit synthesis, encoded by FNEB6-bin-2_CDS_2217.
- AMP + Triphosphate <-> ADP + PPi in the cytosol. adenylate kinase (Inorganic triphosphate), encoded by FNEB6-bin-2_CDS_2629.
- S-Adenosyl-L-methionine + Phospholipid olefinic fatty acid <-> S-Adenosyl-homocysteine + H+ + Phospholipid methylene fatty acid in the cytosol. S Adenosyl L methionine unsaturated phospholipid methyltransferase methenylating (EC 2.1.1.16), encoded by FNEB6-bin-2_CDS_2056.
- 24 UDP-glucose + Stearoyllipoteichoic acid (n=24), linked, unsubstituted <-> 24 UDP + Stearoyllipoteichoic acid (n=24), linked, glucose substituted in the cytosol. stearoyl-lipoteichoic acid synthesis (n=24), linked, glucose substituted (EC 2.4.1.52), encoded by FNEB6-bin-2_CDS_3441.
- 24 UDP-N-acetylglucosamine + Myristoyllipoteichoic acid (n=24), linked, unsubstituted <-> 24 UDP + Myristoyllipoteichoic acid (n=24), linked, N-acetyl-D-glucosamine in the cytosol. myristoyl-lipoteichoic acid synthesis (n=24), linked, N-acetylglucosamine substituted (EC 2.7.8.-), encoded by FNEB6-bin-2_CDS_3698.
- H2O + Cystathionine -> NH3 + Pyruvate + Homocysteine in the cytosol. Cystathionine L-homocysteine-lyase (deaminating) (EC 4.4.1.8), encoded by FNEB6-bin-2_CDS_2753.
- NADH + H+ + trans-Octodec-2-enoyl-ACP -> NAD + Octodecanoyl-ACP in the cytosol. trans-Octodec-2-enoyl-ACP:NAD+ oxidoreductase (A-specific) (EC 1.3.1.0), encoded by FNEB6-bin-2_CDS_3217.
- O2 + 2 Isobutyryl-CoA -> 2 H2O + 2 Methacrylyl-CoA in the cytosol. 2-Methylpropanoyl-CoA:oxygen 2,3-oxidoreductase (EC 1.3.99.2), encoded by FNEB6-bin-2_CDS_2503 or FNEB6-bin-2_CDS_3342.
- 24 UDP-N-acetylglucosamine + Isotetradecanoyllipoteichoic acid (n=24), linked, unsubstituted <-> 24 UDP + Isotetradecanoyllipoteichoic acid (n=24), linked, N-acetyl-D-glucosamine in the cytosol. isotetradecanoyl-lipoteichoic acid synthesis (n=24), linked, N-acetylglucosamine substituted (EC 2.7.8.-), encoded by FNEB6-bin-2_CDS_3698.
- NADH + H+ + 5-methyl-trans-hex-2-enoyl-ACP -> NAD + 5-methyl-hexanoyl-ACP in the cytosol. 5-methyl-trans-hex-2-enoyl-ACP:NAD+ oxidoreductase (A-specific) (EC 1.3.1.0), encoded by FNEB6-bin-2_CDS_3217.
- H+ + Malonyl-acyl-carrierprotein- + 5-methyl-hexanoyl-ACP -> CO2 + ACP + 7-methyl-3-oxo-octanoyl-ACP in the cytosol. 5-methyl-hexanoyl-ACP:malonyl-[acyl-carrier-protein] C-acyltransferase (decarboxylating) (EC 2.3.1.0), encoded by FNEB6-bin-2_CDS_3527 and FNEB6-bin-2_CDS_3525.
- NADPH + H+ + 7-methyl-3-oxo-octanoyl-ACP <-> NADP + 7-methyl-3-hydroxy-octanoyl-ACP in the cytosol. 7-methyl-3-oxo-octanoyl-ACP:NADP+ oxidoreductase (EC 1.1.1.0), encoded by FNEB6-bin-2_CDS_2894 or FNEB6-bin-2_CDS_3341 or FNEB6-bin-2_CDS_2343 or FNEB6-bin-2_CDS_3216 or FNEB6-bin-2_CDS_2170 or FNEB6-bin-2_CDS_2818 or FNEB6-bin-2_CDS_3074 or FNEB6-bin-2_CDS_2879 or FNEB6-bin-2_CDS_2826.
- Palmitoyl-CoA + 1-hexadecanoyl-sn-glycerol 3-phosphate -> CoA + 1,2-dihexadecanoyl-sn-glycerol 3-phosphate in the cytosol. palmitoyl-1-acylglycerol-3-phosphate O-acyltransferase (EC 2.3.1.51), encoded by FNEB6-bin-2_CDS_3487 or FNEB6-bin-2_CDS_3433 or FNEB6-bin-2_CDS_3385.
- Malonyl-CoA + Anthranilate <-> CoA + N-Malonylanthranilate in the cytosol. Malonyl-CoA:anthranilate N-malonyltransferase (EC 2.3.1.113), encoded by FNEB6-bin-2_CDS_2706.
- H2S2O3 + O-Acetyl-L-serine + trdrd -> Acetate + H+ + Sulfite + L-Cysteine + trdox in the cytosol. O3 acetyl L serine thiosulfate 2 amino 2 carboxyethyltransferase reducing L cysteine forming (EC 2.5.1.47, 2.5.1.49), encoded by FNEB6-bin-2_CDS_2796.
- H2O + trdox + Peptide-L-methionine <-> trdrd + Peptide-L-methionine (R)-S-oxide in the cytosol. peptide-methionine:thioredoxin-disulfide S-oxidoreductase (EC 1.8.4.12), encoded by FNEB6-bin-2_CDS_2749.
- H2O2 + trdrd -> 2 H2O + trdox in the cytosol. hydrogen peroxide reductase (thioredoxin) (EC 1.11.1.-), encoded by FNEB6-bin-2_CDS_2345 or FNEB6-bin-2_CDS_2370 or FNEB6-bin-2_CDS_2209.
- ATP + H2CO3 + Holo-[carboxylase] <-> ADP + Phosphate + H+ + Carboxybiotin-carboxyl-carrier protein in the cytosol. biotin-carboxyl-carrier-protein:carbon-dioxide ligase (ADP-forming) (EC 6.3.4.14), encoded by FNEB6-bin-2_CDS_790 and FNEB6-bin-2_CDS_790.
- Acetyl-CoA + Carboxybiotin-carboxyl-carrier protein -> Malonyl-CoA + Holo-[carboxylase] in the cytosol. Acetyl-CoA:carbon-dioxide ligase (ADP-forming) (EC 6.4.1.2), encoded by FNEB6-bin-2_CDS_2699 and FNEB6-bin-2_CDS_2699.
- NADH + H+ + Menaquinone 8 -> NAD + Menaquinol 8 in the cytosol. NADH dehydrogenase (menaquinone-8 & 0 protons) (EC 1.6.5.3), encoded by FNEB6-bin-2_CDS_2017 or FNEB6-bin-2_CDS_2429 or FNEB6-bin-2_CDS_2011.
- Fumarate + Menaquinol 8 <-> Succinate + Menaquinone 8 in the cytosol. fumarate reductase (EC 1.3.99.1), encoded by FNEB6-bin-2_CDS_2180 or (FNEB6-bin-2_CDS_2179 and FNEB6-bin-2_CDS_2180).
- Fumarate + 2-Demethylmenaquinol 8 <-> Succinate + 2-Demethylmenaquinone 8 in the cytosol. fumarate reductase (EC 1.3.99.1), encoded by FNEB6-bin-2_CDS_2180 or (FNEB6-bin-2_CDS_2180 and FNEB6-bin-2_CDS_2179).
- NADH + H+ + 2-Demethylmenaquinone 8 -> NAD + 2-Demethylmenaquinol 8 in the cytosol. quinone_reductase (EC 1.6.5.2, 1.6.5.3), encoded by FNEB6-bin-2_CDS_2011 or FNEB6-bin-2_CDS_2017 or FNEB6-bin-2_CDS_2429.
- S-Dihydroorotate + Menaquinone 8 -> Orotate + Menaquinol 8 in the cytosol. dihydroorotic acid (menaquinone-8) (EC 1.3.3.1), encoded by FNEB6-bin-2_CDS_3296 and FNEB6-bin-2_CDS_3295.
- L-Lactate + Menaquinone 8 -> Pyruvate + Menaquinol 8 in the cytosol. L-Lactate dehydrogenase (menaquinone) (EC 1.1.2.3), encoded by FNEB6-bin-2_CDS_3097.